# Nitrogen cycle - Clostridium acetobutylicum EA 2018
KEGG pathway cay01310
Organism: Clostridium acetobutylicum EA 2018 (Prokaryotes > Bacteria > Clostridia > Clostridium)
The steps and any description are KEGG's general ones. This genome's genes are matched to them by orthology.
Class: Pathway map

## Reactions
Nitrogen => Ammonia. 16 ATP + Nitrogen + 8 Reduced ferredoxin + 8 H+ + 16 H2O <=> 16 Orthophosphate + 16 ADP + 8 Oxidized ferredoxin + 2 Ammonia + Hydrogen (R05185, EC 1.18.6.1). Catalysed by nitrogenase molybdenum-iron protein alpha chain: nifD (CEA_G0262); nitrogenase iron protein NifH: nifH (CEA_G0259); nitrogenase molybdenum-iron protein beta chain: nifK (CEA_G0263).
Nitrite => Ammonia. Ammonia + 2 H2O + 6 Oxidized ferredoxin <=> Nitrite + 6 Reduced ferredoxin + 6 H+ (R00790, EC 1.7.7.1). Catalysed by ferredoxin-nitrite reductase: CEA_G0095.

## Modules complete in this genome
Nitrogen fixation, nitrogen => ammonia (M00175)
